One subsystem of AGORA2 Escherichia coli E482, a genome-scale metabolic model of Escherichia coli E482, version 2.01: 14 reactions and 22 genes.

1. S-Alkyl-L-cysteine S-oxide alkyl-sulfenate-lyase
   S-Alkyl-L-cysteine S-oxide ⇌ 2-aminoacrylic acid + Alkyl sulfenate  (cytosol)
   Genes: ERDG_RS13830 or WP_000763931.1

2. Adenosine phosphosulfate reductase (Menaquinol), EC 1.8.4.8
   Menaquinol 8 + Phosphoadenosine phosphosulfate → 2 H+ + Menaquinone 8 + adenosine 3,5-bismonophosphate(4-) + Sulfite  (cytosol)
   Genes: 550687.3.2002_12.peg

3. 3-Phosphoadenylylsulfate:UDP-N-acetyl-D-galactosamine-4-sulfate 6-sulfotransferase
   Phosphoadenosine phosphosulfate + UDP-N-acetyl-D-galactosamine 4-sulfate ⇌ H+ + adenosine 3,5-bismonophosphate(4-) + UDP-N-acetyl-D-galactosamine 4,6-bissulfate  (cytosol)
   Genes: WP_000373132.1

4. sulfite reductase (NADPH2), EC 1.8.1.2
   5 H+ + 3 NADPH + Sulfite → 3 H2O + Hydrogen sulfide + 3 NADP+  (cytosol)
   Genes: 550687.3.2000_15.peg or 550687.3.2001_14.peg

5. Thiosulfate thiol sulfurtransferase
   2 Reduced glutathione + thiosulfate(2-) ⇌ Oxidized glutathione + Hydrogen sulfide + Sulfite  (cytosol)
   Genes: WP_000577988.1

6. Thiosulfate Sulfurtransferase, EC 2.8.1.1
   hydrogen cyanide + thiosulfate(2-) ⇌ H+ + Sulfite + thiocyanate  (cytosol)
   Genes: ERDG_RS02700

7. thiol-containing-reductant:hydroperoxide oxidoreductase
   2 Aryl thiol + Hydroperoxide ⇌ H2O + alcohol + Oxidized thiol-containing reductant (R-S-S-R)  (cytosol)
   Genes: WP_001068682.1

8. S-Methyl-3-phospho-1-thio-D-glycerate phosphohydrolase
   H2O + S-Methyl-3-phospho-1-thio-D-glycerate ⇌ H+ + S-Methyl-1-thio-D-glycerate + phosphate  (cytosol)
   Genes: WP_000032692.1 or ERDG_RS02515

9. Sulfoacetaldehyde acetyltransferase, EC 2.3.3.15
   phosphate + Sulfoacetaldehyde → Acetyl phosphate + H+ + Sulfite  (cytosol)
   Genes: WP_001285927.1 or ERDG_RS21260

10. Sulfate adenyltransferase, EC 2.7.7.4
   ATP + GTP + H2O + sulfate → 5-adenylyl sulfate(2-) + GDP + phosphate + Diphosphate  (cytosol)
   Genes: (WP_000372398.1 or ERDG_RS12555) and ERDG_RS12550

11. Taurine dioxygenase, EC 1.14.11.17
   2-Oxoglutarate + O2 + Taurine → Aminoacetaldehyde + CO2 + H+ + Sulfite + Succinate  (cytosol)
   Genes: ERDG_RS21100

12. FMN-dependent monooxygenase taurine
   Reduced FMN + O2 + Taurine → Aminoacetaldehyde + FMN + H2O + H+ + Sulfite  (cytosol)
   Genes: ERDG_RS18285 or WP_000056006.1

13. AMP,sulfite:thioredoxin-disulfide oxidoreductase(adenosine-5-phosphosulfate-forming), EC 1.8.4.10
   H2O + Phosphoadenosine phosphosulfate + Reduced thioredoxin → AMP + 2 H+ + phosphate + Sulfite + Oxidized thioredoxin  (cytosol)
   Genes: unknown gene and ERDG_RS12600

14. Thioredoxin reductase (EC 1.8.1.9)
   H+ + NADPH + Oxidized thioredoxin ⇌ NADP+ + Reduced thioredoxin  (cytosol)
   Genes: WP_000537418.1 or ERDG_RS18520

Genes: ERDG_RS13830, WP_000763931.1, 550687.3.2002_12.peg, WP_001068682.1, WP_000032692.1, ERDG_RS02515, ERDG_RS12600, WP_000373132.1, WP_001285927.1, ERDG_RS21260, WP_000372398.1, ERDG_RS12555, ERDG_RS12550, 550687.3.2000_15.peg, 550687.3.2001_14.peg, ERDG_RS21100, ERDG_RS18285, WP_000056006.1, ERDG_RS02700, WP_000537418.1, ERDG_RS18520, WP_000577988.1

Subsystem: Sulfur metabolism